KBase model GCF_000959725.1: Propanoate metabolism
Organism: Burkholderia gladioli
10 reactions and 16 genes.
The model file names no subsystems; reactions are grouped by the subsystem or pathway that their identifiers have in BiGG, VMH, KEGG or MetaCyc, so a group may be only a fragment of its pathway.

reaction | equation | compartment | EC | gene rule | PMID
2-Methyl-3-oxopropanoate:NAD+ oxidoreductase (CoA-propanoylating) | NAD + CoA + 3-Oxo-2-methylpropanoate <-> NADH + CO2 + Propionyl-CoA | cytosol | 1.2.1.27 | BM43_RS03130 and BM43_RS29600 and BM43_RS30305 | -
propanoyl-CoA:oxaloacetate C-propanoyltransferase (thioester-hydrolysing, 1-carboxyethyl-forming) | H2O + Oxaloacetate + Propionyl-CoA -> CoA + H+ + 2-Methylcitrate | cytosol | 2.3.3.5, 4.1.3.31 | BM43_RS13510 and BM43_RS09050 | -
2-Hydroxybutane-1,2,3-tricarboxylate hydro-lyase | 2-Methylcitrate <-> H2O + cis-2-Methylaconitate | cytosol | 4.2.1.79 | BM43_RS08290 or BM43_RS13505 | -
(2S,3R)-3-Hydroxybutane-1,2,3-tricarboxylate hydro-lyase | Methylisocitrate <-> H2O + cis-2-Methylaconitate | cytosol | 4.2.1.99 | BM43_RS08295 | -
Propanoate:CoA ligase (ADP-forming) | ATP + CoA + Propionate <-> ADP + Phosphate + Propionyl-CoA | cytosol | 6.2.1.13 | BM43_RS03125 and BM43_RS19020 and BM43_RS30400 and BM43_RS18435 | -
(2S,3R)-3-hydroxybutane-1,2,3-tricarboxylate pyruvate-lyase (succinate-forming) | Methylisocitrate <-> Pyruvate + Succinate | cytosol | 4.1.3.30 | BM43_RS13515 | -
glycerone-phosphate phosphate-lyase (methylglyoxal-forming) | Glycerone-phosphate -> Phosphate + 2-Oxopropanal | cytosol | 4.2.3.3 | BM43_RS18960 | -
ATP:propanoate adenylyltransferase | PPi + Propionyladenylate -> ATP + Propionate | cytosol | 6.2.1.1, 6.2.1.17 | BM43_RS03125 and BM43_RS19020 and BM43_RS30400 and BM43_RS18435 | -
Propionyladenylate:CoA propionyltransferase | CoA + Propionyladenylate -> AMP + H+ + Propionyl-CoA | cytosol | 6.2.1.1, 6.2.1.17 | BM43_RS03125 and BM43_RS19020 and BM43_RS30400 and BM43_RS18435 | -
Acetoacetyl-CoA:acetate CoA-transferase | Acetate + Acetoacetyl-CoA <-> Acetyl-CoA + Acetoacetate | cytosol | 2.8.3.-, 2.8.3.8 | BM43_RS12235 and BM43_RS10800 | -